Phospholipid Biosynthesis CL(15:0cyclo/16:1(9Z)/14:0/15:0cyclo) (PW755533)

Organism: Escherichia coli
Category: Metabolic

Summary
Phospholipids are membrane components in E. coli. The major phospholipids of E. coli are phosphatidylethanolamine, phosphatidylglycerol and cardiolipin. All phospholipids contain sn-glycerol-3-phosphate esterified with fatty acids at the sn-1 and sn-2 positions. The reaction starts from a glycerone phosphate (dihydroxyacetone phosphate) produced in glycolysis. The glycerone phosphate is transformed to a sn-glycerol 3-phosphate (glycerol 3 phosphate) by NADPH driven glycerol-3-phosphate dehydrogenase. Sn-glycerol 3-phosphate is transformed to a 1-acyl-sn-glycerol 3-phosphate(1-oleyl-2-lyso-phosphatidate , 1-palmitoylglycerol 3-phosphate , 1-stearoyl-sn-glycerol 3-phosphate). This can be achieve by a sn-glycerol-3-phosphate 1-0-acyltransferase that interacts either with a long-chain acyl-CoA or with an acyl-[acp]. The 1-acyl-sn-glycerol 3-phosphate is transformed into a 1,2-diacyl-sn-glycerol 3-phosphate through a 1-acylglycerol-3-phosphate O-acyltransferase. This compound is then converted into a CPD-diacylglycerol through a CTP (phosphatidate cytididyltransferase. CPD-diacylglycerol can be transformed either to a L-1-phosphatidylserine or a L-1-phosphatidylglycerol-phosphate through a phosphatidylserine synthase or a phosphatidylglycerophosphate synthase respectively. The L-1-phosphatidylserine transforms into L-1-phosphatidylethanolamine through a phosphatidylserine decarboxylase, o the other hand L-1-phosphatidylglycerol-phosphate gets transformed into a L-1-phosphatidyl-glycerol through a phosphatidylglycerophosphatase. These 2 products combines produce a cardiolipin and a ethanolamine. The L-1 phosphatidyl-glycerol can also interact with cardiolipin synthase resulting in a glycerol and a cardiolipin.

References
PMID 26443744